# Metabolic pathways - Pseudomonas wenzhouensis (part 5 of 9)
KEGG pathway pwz01100
Organism: Pseudomonas wenzhouensis (Prokaryotes > Bacteria > other Gammaproteobacteria > Pseudomonas)
The steps and any description are KEGG's general ones. This genome's genes are matched to them by orthology.

Pentose phosphate pathway (Pentose phosphate cycle) (module M00004, partly present)
1. beta-D-Glucose 6-phosphate <=> D-Glucono-1,5-lactone 6-phosphate. Reaction R02736 (J7655_00235, zwf), as in step 1 of module M00008. Alternatively: beta-D-Glucose 6-phosphate + NAD+ <=> D-Glucono-1,5-lactone 6-phosphate + NADH + H+ (R10907, EC 1.1.1.363). Catalysed by glucose-6-phosphate 1-dehydrogenase: J7655_00235, zwf.
2. D-Glucono-1,5-lactone 6-phosphate <=> 6-Phospho-D-gluconate. Reaction R02035 (pgl), as in step 2 of module M00008.
3. 6-Phospho-D-gluconate <=> D-Ribulose 5-phosphate. Reaction R01528 or R10221. No gene is listed for this step.
4. D-Ribulose 5-phosphate <=> D-Xylulose 5-phosphate. Reaction R01529 (rpe), as in step 4 of module M00007.
5. From the product of step 3: D-Ribulose 5-phosphate <=> D-Ribose 5-phosphate. Reaction R01056 (rpiA), as in step 5 of module M00007.
6. D-Ribose 5-phosphate + D-Xylulose 5-phosphate <=> Sedoheptulose 7-phosphate + D-Glyceraldehyde 3-phosphate. Reaction R01641 (tkt), as in step 3 of module M00007.
7. Sedoheptulose 7-phosphate + D-Glyceraldehyde 3-phosphate <=> D-Erythrose 4-phosphate + D-Fructose 6-phosphate. Reaction R08575 (tal), as in step 2 of module M00007.
8. D-Erythrose 4-phosphate + D-Xylulose 5-phosphate <=> D-Fructose 6-phosphate + D-Glyceraldehyde 3-phosphate. Reaction R01067 (tkt), as in step 1 of module M00007.
9. D-Fructose 6-phosphate <=> alpha-D-Glucose 6-phosphate. alpha-D-Glucose 6-phosphate <=> D-Fructose 6-phosphate (R13199, EC 5.3.1.9). Catalysed by glucose-6-phosphate isomerase: pgi (J7655_16510).
10. alpha-D-Glucose 6-phosphate <=> beta-D-Glucose 6-phosphate (R02739, EC 5.1.3.15, 5.3.1.9). Catalysed by glucose-6-phosphate 1-epimerase: J7655_00375; glucose-6-phosphate isomerase: pgi.

KDO2-lipid A biosynthesis, Raetz pathway, LpxL-LpxM type (module M00060, partly present)
1. UDP-N-acetyl-alpha-D-glucosamine <=> UDP-3-O-(3-hydroxytetradecanoyl)-N-acetylglucosamine. (3R)-3-Hydroxytetradecanoyl-[acyl-carrier protein] + UDP-N-acetyl-alpha-D-glucosamine <=> Acyl-carrier protein + UDP-3-O-(3-hydroxytetradecanoyl)-N-acetylglucosamine (R04567, EC 2.3.1.129). Catalysed by UDP-N-acetylglucosamine acyltransferase: lpxA (J7655_07340).
2. UDP-3-O-(3-hydroxytetradecanoyl)-N-acetylglucosamine <=> UDP-3-O-(3-hydroxytetradecanoyl)-D-glucosamine. UDP-3-O-(3-hydroxytetradecanoyl)-N-acetylglucosamine + H2O <=> UDP-3-O-(3-hydroxytetradecanoyl)-D-glucosamine + Acetate (R04587, EC 3.5.1.108). Catalysed by UDP-3-O-[3-hydroxymyristoyl] N-acetylglucosamine deacetylase: J7655_04375.
3. UDP-3-O-(3-hydroxytetradecanoyl)-D-glucosamine <=> UDP-2,3-bis(3-hydroxytetradecanoyl)glucosamine. UDP-3-O-(3-hydroxytetradecanoyl)-D-glucosamine + (3R)-3-Hydroxytetradecanoyl-[acyl-carrier protein] <=> UDP-2,3-bis(3-hydroxytetradecanoyl)glucosamine + Acyl-carrier protein (R04550, EC 2.3.1.191). Catalysed by UDP-3-O-[3-hydroxymyristoyl] glucosamine N-acyltransferase: lpxD (J7655_07330).
4. UDP-2,3-bis(3-hydroxytetradecanoyl)glucosamine <=> Lipid X. UDP-2,3-bis(3-hydroxytetradecanoyl)glucosamine + H2O <=> UMP + Lipid X (R04549, EC 3.6.1.54). Catalysed by UDP-2,3-diacylglucosamine hydrolase: lpxH (J7655_11985).
5. UDP-2,3-bis(3-hydroxytetradecanoyl)glucosamine + Lipid X <=> Lipid A disaccharide. UDP-2,3-bis(3-hydroxytetradecanoyl)glucosamine + Lipid X <=> UDP + Lipid A disaccharide (R04606, EC 2.4.1.182). Catalysed by lipid-A-disaccharide synthase: lpxB (J7655_07345).
6. Lipid A disaccharide <=> 2,3,2'3'-Tetrakis(3-hydroxytetradecanoyl)-D-glucosaminyl-1,6-beta-D-glucosamine 1,4'-bisphosphate. ATP + Lipid A disaccharide <=> ADP + 2,3,2'3'-Tetrakis(3-hydroxytetradecanoyl)-D-glucosaminyl-1,6-beta-D-glucosamine 1,4'-bisphosphate (R04657, EC 2.7.1.130). Catalysed by tetraacyldisaccharide 4'-kinase: J7655_13855.
7. 2,3,2'3'-Tetrakis(3-hydroxytetradecanoyl)-D-glucosaminyl-1,6-beta-D-glucosamine 1,4'-bisphosphate <=> 3-Deoxy-D-manno-octulosonyl-lipid IV(A). 2,3,2'3'-Tetrakis(3-hydroxytetradecanoyl)-D-glucosaminyl-1,6-beta-D-glucosamine 1,4'-bisphosphate + CMP-3-deoxy-D-manno-octulosonate <=> 3-Deoxy-D-manno-octulosonyl-lipid IV(A) + CMP (R04658, EC 2.4.99.12). Catalysed by 3-deoxy-D-manno-octulosonic-acid transferase: waaA (J7655_03070).
8. 3-Deoxy-D-manno-octulosonyl-lipid IV(A) <=> KDO2-lipid IVA. 3-Deoxy-D-manno-octulosonyl-lipid IV(A) + CMP-3-deoxy-D-manno-octulosonate <=> KDO2-lipid IVA + CMP (R05074, EC 2.4.99.13). Catalysed by 3-deoxy-D-manno-octulosonic-acid transferase: waaA.
9. KDO2-lipid IVA <=> Lauroyl-KDO2-lipid IV(A). Dodecanoyl-[acyl-carrier protein] + KDO2-lipid IVA <=> Lauroyl-KDO2-lipid IV(A) + Acyl-carrier protein (R05146, EC 2.3.1.241). Catalysed by Kdo2-lipid IVA lauroyltransferase/acyltransferase: J7655_00485, J7655_05875.
10. Lauroyl-KDO2-lipid IV(A) <=> KDO2-lipid A. Reaction R05075. No gene is listed for this step.

Methionine biosynthesis, aspartate => homoserine => methionine (module M00017, partly present)
1. L-Aspartate <=> 4-Phospho-L-aspartate. Reaction R00480 (J7655_13610), as in step 1 of module M00016.
2. 4-Phospho-L-aspartate <=> L-Aspartate 4-semialdehyde. Reaction R02291 (asd), as in step 2 of module M00016.
3. L-Aspartate 4-semialdehyde <=> L-Homoserine. Reaction R01773 (J7655_15510), as in step 3 of module M00018. Alternatively: Reaction R01775 (J7655_15510), as in step 3 of module M00018.
4. L-Homoserine <=> O-Succinyl-L-homoserine. Succinyl-CoA + L-Homoserine <=> CoA + O-Succinyl-L-homoserine (R01777, EC 2.3.1.46). Catalysed by homoserine O-acetyltransferase/O-succinyltransferase: J7655_19665.
5. O-Succinyl-L-homoserine <=> L-Cystathionine. O-Succinyl-L-homoserine + L-Cysteine <=> L-Cystathionine + Succinate (R03260, EC 2.5.1.48). Catalysed by cystathionine gamma-synthase: J7655_10915.
6. From the product of step 3: L-Homoserine <=> O-Phospho-L-homoserine. Reaction R01771 (thrH, J7655_01215), as in step 4 of module M00018.
7. O-Phospho-L-homoserine <=> L-Cystathionine. Reaction R13363. No gene is listed for this step.
8. L-Cystathionine <=> L-Homocysteine. Reaction R01286. No gene is listed for this step.
9. L-Homocysteine <=> L-Methionine. 5-Methyltetrahydrofolate + L-Homocysteine <=> Tetrahydrofolate + L-Methionine (R00946, EC 2.1.1.13). Catalysed by 5-methyltetrahydrofolate--homocysteine methyltransferase: metH (J7655_10700). Alternatively: 5-Methyltetrahydropteroyltri-L-glutamate + L-Homocysteine <=> Tetrahydropteroyltri-L-glutamate + L-Methionine (R04405, EC 2.1.1.14). Catalysed by 5-methyltetrahydropteroyltriglutamate--homocysteine methyltransferase: metE (J7655_08000).

Reductive citrate cycle (Arnon-Buchanan cycle) (module M00173, partly present)
1. Acetyl-CoA <=> Pyruvate. Reaction R01196 or R10866. No gene is listed for this step.
2. Pyruvate <=> Phosphoenolpyruvate. ATP + Pyruvate + H2O <=> AMP + Phosphoenolpyruvate + Orthophosphate (R00199, EC 2.7.9.2). Catalysed by pyruvate, water dikinase: ppsA (J7655_10435).
3. Phosphoenolpyruvate <=> Oxaloacetate. Orthophosphate + Oxaloacetate <=> H2O + Phosphoenolpyruvate + CO2 (R00345, EC 4.1.1.31). Catalysed by phosphoenolpyruvate carboxylase: ppc (J7655_15405).
  Alternative to steps 2-3: Pyruvate <=> Oxaloacetate. ATP + Pyruvate + HCO3- <=> ADP + Orthophosphate + Oxaloacetate (R00344, EC 6.4.1.1). Catalysed by pyruvate carboxylase subunit A: J7655_00255; pyruvate carboxylase subunit B: oadA (J7655_00260).
4. Oxaloacetate <=> (S)-Malate. Reaction R00342. No gene is listed for this step.
5. (S)-Malate <=> Fumarate. Reaction R01082 (J7655_06440, J7655_13465), as in step 9 of module M00009.
6. Fumarate <=> Succinate. Reaction R02164 (J7655_11650, J7655_11645, sdhC, sdhD), as in step 8 of module M00009.
7. Succinate <=> Succinyl-CoA. Reaction R00405 (sucD, sucC), as in step 7 of module M00009.
8. Succinyl-CoA <=> 2-Oxoglutarate. Reaction R01197. No gene is listed for this step.
9. 2-Oxoglutarate <=> Isocitrate. Reaction R00267 (icd, J7655_11200), as in step 3 of module M00009.
10. Isocitrate <=> cis-Aconitate. Reaction R01900 (acnB, acnA), as in step 2 of module M00009.
11. cis-Aconitate <=> Citrate. Reaction R01325 (acnB, acnA), as in step 2 of module M00009.
12. Citrate <=> (3S)-Citryl-CoA. Reaction R01322. No gene is listed for this step.
13. (3S)-Citryl-CoA <=> Oxaloacetate + Acetyl-CoA. Reaction R00354. No gene is listed for this step.

Lysine degradation, bacteria, L-lysine => glutarate => succinate/acetyl-CoA (module M00957, partly present)
1. L-Lysine <=> 5-Aminopentanamide. Reaction R00449. No gene is listed for this step.
2. 5-Aminopentanamide <=> 5-Aminopentanoate. Reaction R02273. No gene is listed for this step.
3. 5-Aminopentanoate <=> 5-Oxopentanoate. 5-Aminopentanoate + 2-Oxoglutarate <=> 5-Oxopentanoate + L-Glutamate (R02274, EC 2.6.1.48). Catalysed by 5-aminovalerate/4-aminobutyrate aminotransferase: gabT (J7655_01485).
4. 5-Oxopentanoate <=> Glutarate. 5-Oxopentanoate + NAD+ + H2O <=> Glutarate + NADH + H+ (R02401, EC 1.2.1.20). Catalysed by succinate-semialdehyde dehydrogenase / glutarate-semialdehyde dehydrogenase: gabD (J7655_01480), gabD (J7655_09245).
5. Glutarate + 2-Oxoglutarate <=> (S)-2-Hydroxyglutarate + Succinate. Glutarate + 2-Oxoglutarate + Oxygen <=> (S)-2-Hydroxyglutarate + Succinate + CO2 (R12216, EC 1.14.11.64). Catalysed by glutarate dioxygenase: csiD (J7655_09260).
6. (S)-2-Hydroxyglutarate <=> 2-Oxoglutarate. (S)-2-Hydroxyglutarate + Quinone <=> 2-Oxoglutarate + Hydroquinone (R12217, EC 1.1.5.13). Catalysed by (S)-2-hydroxyglutarate dehydrogenase: lhgO (J7655_09255).
7. From the product of step 4: Glutarate <=> Glutaryl-CoA. Glutarate + Succinyl-CoA <=> Glutaryl-CoA + Succinate (R13035, EC 2.8.3.-). Catalysed by glutaryl-CoA transferase: J7655_00095.
8. Glutaryl-CoA <=> Crotonoyl-CoA. Glutaryl-CoA + Electron-transferring flavoprotein <=> Crotonoyl-CoA + Reduced electron-transferring flavoprotein + CO2 (R02488, EC 1.3.8.6). Catalysed by glutaryl-CoA dehydrogenase: J7655_00100.
9. Crotonoyl-CoA <=> (S)-3-Hydroxybutanoyl-CoA. Reaction R03026 (J7655_12040, fadB), as in step 26 of module M00087.
10. (S)-3-Hydroxybutanoyl-CoA <=> Acetoacetyl-CoA. Reaction R01975 (J7655_12040, fadB), as in step 27 of module M00087.
11. Acetoacetyl-CoA <=> Acetyl-CoA. Reaction R00238 (J7655_05090, J7655_10255, J7655_12045, J7655_16935, J7655_17670, J7655_06605, fadA), as in step 28 of module M00087.

C5 isoprenoid biosynthesis, non-mevalonate pathway (module M00096, partly present)
1. D-Glyceraldehyde 3-phosphate + Pyruvate <=> 1-Deoxy-D-xylulose 5-phosphate. Pyruvate + D-Glyceraldehyde 3-phosphate <=> 1-Deoxy-D-xylulose 5-phosphate + CO2 (R05636, EC 2.2.1.7). Catalysed by 1-deoxy-D-xylulose-5-phosphate synthase: dxs (J7655_17965).
2. 1-Deoxy-D-xylulose 5-phosphate <=> 2-C-Methyl-D-erythritol 4-phosphate. 2-C-Methyl-D-erythritol 4-phosphate + NADP+ <=> 1-Deoxy-D-xylulose 5-phosphate + NADPH + H+ (R05688, EC 1.1.1.267). Catalysed by 1-deoxy-D-xylulose-5-phosphate reductoisomerase: J7655_07310.
3. 2-C-Methyl-D-erythritol 4-phosphate <=> 4-(Cytidine 5'-diphospho)-2-C-methyl-D-erythritol. 2-C-Methyl-D-erythritol 4-phosphate + CTP <=> 4-(Cytidine 5'-diphospho)-2-C-methyl-D-erythritol + Diphosphate (R05633, EC 2.7.7.60). Catalysed by 2-C-methyl-D-erythritol 4-phosphate cytidylyltransferase: ispD (J7655_07390).
4. 4-(Cytidine 5'-diphospho)-2-C-methyl-D-erythritol <=> 2-Phospho-4-(cytidine 5'-diphospho)-2-C-methyl-D-erythritol. 4-(Cytidine 5'-diphospho)-2-C-methyl-D-erythritol + ATP <=> 2-Phospho-4-(cytidine 5'-diphospho)-2-C-methyl-D-erythritol + ADP (R05634, EC 2.7.1.148). Catalysed by 4-diphosphocytidyl-2-C-methyl-D-erythritol kinase: ispE (J7655_04790).
5. 2-Phospho-4-(cytidine 5'-diphospho)-2-C-methyl-D-erythritol <=> 2-C-Methyl-D-erythritol 2,4-cyclodiphosphate. 2-Phospho-4-(cytidine 5'-diphospho)-2-C-methyl-D-erythritol <=> 2-C-Methyl-D-erythritol 2,4-cyclodiphosphate + CMP (R05637, EC 4.6.1.12). Catalysed by 2-C-methyl-D-erythritol 2,4-cyclodiphosphate synthase: ispF (J7655_07415).
6. 2-C-Methyl-D-erythritol 2,4-cyclodiphosphate <=> 1-Hydroxy-2-methyl-2-butenyl 4-diphosphate. 2-C-Methyl-D-erythritol 2,4-cyclodiphosphate + 2 Reduced ferredoxin <=> 1-Hydroxy-2-methyl-2-butenyl 4-diphosphate + H2O + 2 Oxidized ferredoxin (R08689, EC 1.17.7.1). Catalysed by (E)-4-hydroxy-3-methylbut-2-enyl-diphosphate synthase: ispG (J7655_15720). Alternatively: 1-Hydroxy-2-methyl-2-butenyl 4-diphosphate + H2O + Oxidized flavodoxin <=> 2-C-Methyl-D-erythritol 2,4-cyclodiphosphate + Reduced flavodoxin (R10859, EC 1.17.7.3). Catalysed by (E)-4-hydroxy-3-methylbut-2-enyl-diphosphate synthase: ispG.
7. 1-Hydroxy-2-methyl-2-butenyl 4-diphosphate <=> Isopentenyl diphosphate. 1-Hydroxy-2-methyl-2-butenyl 4-diphosphate + 2 Reduced ferredoxin + 2 H+ <=> Isopentenyl diphosphate + 2 Oxidized ferredoxin + H2O (R05884, EC 1.17.7.4). Catalysed by 4-hydroxy-3-methylbut-2-en-1-yl diphosphate reductase: ispH (J7655_04515).
8. Isopentenyl diphosphate <=> Dimethylallyl diphosphate. Reaction R01123. No gene is listed for this step.

Thiamine biosynthesis, prokaryotes, AIR (+ DXP/glycine) => TMP/TPP (module M00895, partly present)
1. Sulfur-carrier protein <=> Adenylyl-[sulfur-carrier protein]. Reaction R07459. No gene is listed for this step.
2. Adenylyl-[sulfur-carrier protein] <=> Thiocarboxy-[sulfur-carrier protein]. [Enzyme]-S-sulfanylcysteine + Adenylyl-[sulfur-carrier protein] + Reduced acceptor <=> AMP + Thiocarboxy-[sulfur-carrier protein] + [Enzyme]-cysteine + Acceptor (R07461, EC 2.8.1.4). Catalysed by tRNA uracil 4-sulfurtransferase: thiI (J7655_19585).
3. New starting compound: Glycine <=> Iminoglycine. Glycine + Oxygen <=> Iminoglycine + Hydrogen peroxide (R07463, EC 1.4.3.19). Catalysed by glycine oxidase: thiO (J7655_04555).
4. 1-Deoxy-D-xylulose 5-phosphate + Iminoglycine + Thiocarboxy-[sulfur-carrier protein] <=> 2-[(2R,5Z)-2-Carboxy-4-methylthiazol-5(2H)-ylidene]ethyl phosphate. 1-Deoxy-D-xylulose 5-phosphate + Iminoglycine + Thiocarboxy-[sulfur-carrier protein] <=> 2-[(2R,5Z)-2-Carboxy-4-methylthiazol-5(2H)-ylidene]ethyl phosphate + Sulfur-carrier protein + 2 H2O (R10247, EC 2.8.1.10). Catalysed by thiazole synthase: J7655_19710.
5. 2-[(2R,5Z)-2-Carboxy-4-methylthiazol-5(2H)-ylidene]ethyl phosphate <=> 2-(2-Carboxy-4-methylthiazol-5-yl)ethyl phosphate. Reaction R09977. No gene is listed for this step.
6. New starting compound: Aminoimidazole ribotide <=> 4-Amino-2-methyl-5-(phosphooxymethyl)pyrimidine. Aminoimidazole ribotide + S-Adenosyl-L-methionine <=> 4-Amino-2-methyl-5-(phosphooxymethyl)pyrimidine + 5'-Deoxyadenosine + L-Methionine + Formate + CO (R03472, EC 4.1.99.17). Catalysed by phosphomethylpyrimidine synthase: thiC (J7655_03060).
7. 4-Amino-2-methyl-5-(phosphooxymethyl)pyrimidine <=> 4-Amino-5-hydroxymethyl-2-methylpyrimidine diphosphate. ATP + 4-Amino-2-methyl-5-(phosphooxymethyl)pyrimidine <=> ADP + 4-Amino-5-hydroxymethyl-2-methylpyrimidine diphosphate (R04509, EC 2.7.4.7). Catalysed by hydroxymethylpyrimidine/phosphomethylpyrimidine kinase: J7655_17160.
8. 4-Amino-5-hydroxymethyl-2-methylpyrimidine diphosphate + 2-(2-Carboxy-4-methylthiazol-5-yl)ethyl phosphate <=> Thiamin monophosphate. 4-Amino-5-hydroxymethyl-2-methylpyrimidine diphosphate + 2-(2-Carboxy-4-methylthiazol-5-yl)ethyl phosphate <=> Thiamin monophosphate + Diphosphate + CO2 (R10712, EC 2.5.1.3). Catalysed by thiamine-phosphate pyrophosphorylase: J7655_17165.
9. Thiamin monophosphate <=> Thiamin diphosphate. ATP + Thiamin monophosphate <=> ADP + Thiamin diphosphate (R00617, EC 2.7.4.16). Catalysed by thiamine-monophosphate kinase: thiL (J7655_18005).

De novo pyrimidine biosynthesis, glutamine (+ PRPP) => UMP (module M00051, partly present)
1. L-Glutamine <=> Carbamoyl phosphate. 2 ATP + L-Glutamine + HCO3- + H2O <=> 2 ADP + Orthophosphate + L-Glutamate + Carbamoyl phosphate (R00575, EC 6.3.5.5). Catalysed by carbamoyl-phosphate synthase large subunit: carB (J7655_16645); carbamoyl-phosphate synthase small subunit: carA (J7655_16650).
2. Carbamoyl phosphate <=> N-Carbamoyl-L-aspartate. Carbamoyl phosphate + L-Aspartate <=> Orthophosphate + N-Carbamoyl-L-aspartate (R01397, EC 2.1.3.2). Catalysed by aspartate carbamoyltransferase catalytic subunit: J7655_02245.
3. N-Carbamoyl-L-aspartate <=> (S)-Dihydroorotate. (S)-Dihydroorotate + H2O <=> N-Carbamoyl-L-aspartate (R01993, EC 3.5.2.3). Catalysed by dihydroorotase: J7655_02240, pyrC (J7655_14720).
4. (S)-Dihydroorotate <=> Orotate. (S)-Dihydroorotate + Quinone <=> Orotate + Hydroquinone (R01868, EC 1.3.5.2). Catalysed by dihydroorotate dehydrogenase: J7655_07485.
5. Orotate + 5-Phospho-alpha-D-ribose 1-diphosphate <=> Orotidine 5'-phosphate. Orotidine 5'-phosphate + Diphosphate <=> Orotate + 5-Phospho-alpha-D-ribose 1-diphosphate (R01870, EC 2.4.2.10). Catalysed by orotate phosphoribosyltransferase: pyrE (J7655_20560).
6. Orotidine 5'-phosphate <=> UMP. Orotidine 5'-phosphate <=> UMP + CO2 (R00965, EC 4.1.1.23). Catalysed by orotidine-5'-phosphate decarboxylase: pyrF (J7655_12350).

Leucine degradation, leucine => acetoacetate + acetyl-CoA (module M00036, partly present)
1. L-Leucine <=> 4-Methyl-2-oxopentanoate. L-Leucine + 2-Oxoglutarate <=> 4-Methyl-2-oxopentanoate + L-Glutamate (R01090, EC 2.6.1.42). Catalysed by branched-chain amino acid aminotransferase: J7655_02915.
2. 4-Methyl-2-oxopentanoate + Enzyme N6-(lipoyl)lysine => [Dihydrolipoyllysine-residue (2-methylpropanoyl)transferase] S-(3-methylbutanoyl)dihydrolipoyllysine. Reaction R07601 then R07602. No gene is listed for this step.
3. [Dihydrolipoyllysine-residue (2-methylpropanoyl)transferase] S-(3-methylbutanoyl)dihydrolipoyllysine <=> 3-Methylbutanoyl-CoA + Enzyme N6-(dihydrolipoyl)lysine. Reaction R04097. No gene is listed for this step.
4. Enzyme N6-(dihydrolipoyl)lysine <=> Enzyme N6-(lipoyl)lysine. Reaction R07618 (lpdA), as in step 6 of module M00009.
5. From the product of step 3: 3-Methylbutanoyl-CoA <=> 3-Methylcrotonyl-CoA. 3-Methylbutanoyl-CoA + FAD <=> 3-Methylcrotonyl-CoA + FADH2 (R04095, EC 1.3.8.4, 1.3.8.7). Catalysed by acyl-CoA dehydrogenase: J7655_11385, J7655_12230; isovaleryl-CoA dehydrogenase: J7655_10240.
6. 3-Methylcrotonyl-CoA <=> 3-Methylglutaconyl-CoA. ATP + 3-Methylcrotonyl-CoA + HCO3- <=> ADP + Orthophosphate + 3-Methylglutaconyl-CoA (R04138, EC 6.4.1.4). Catalysed by 3-methylcrotonyl-CoA carboxylase alpha subunit: J7655_10225; 3-methylcrotonyl-CoA carboxylase beta subunit: J7655_10235.
7. 3-Methylglutaconyl-CoA <=> (S)-3-Hydroxy-3-methylglutaryl-CoA. (S)-3-Hydroxy-3-methylglutaryl-CoA <=> 3-Methylglutaconyl-CoA + H2O (R02085, EC 4.2.1.18). Catalysed by methylglutaconyl-CoA hydratase: J7655_10230.
8. (S)-3-Hydroxy-3-methylglutaryl-CoA <=> Acetoacetate. (S)-3-Hydroxy-3-methylglutaryl-CoA <=> Acetyl-CoA + Acetoacetate (R01360, EC 4.1.3.4). Catalysed by hydroxymethylglutaryl-CoA lyase: J7655_10215.

Arginine biosynthesis, glutamate => acetylcitrulline => arginine (module M00845, partly present)
1. L-Glutamate <=> N-Acetyl-L-glutamate. Acetyl-CoA + L-Glutamate <=> CoA + N-Acetyl-L-glutamate (R00259, EC 2.3.1.1). Catalysed by glutamate N-acetyltransferase / amino-acid N-acetyltransferase: argJ (J7655_04395); amino-acid N-acetyltransferase: argA (J7655_02065).
2. N-Acetyl-L-glutamate <=> N-Acetyl-L-glutamate 5-phosphate. ATP + N-Acetyl-L-glutamate <=> ADP + N-Acetyl-L-glutamate 5-phosphate (R02649, EC 2.7.2.8). Catalysed by acetylglutamate kinase: argB (J7655_20540).
3. N-Acetyl-L-glutamate 5-phosphate <=> N-Acetyl-L-glutamate 5-semialdehyde. N-Acetyl-L-glutamate 5-semialdehyde + Orthophosphate + NADP+ <=> N-Acetyl-L-glutamate 5-phosphate + NADPH + H+ (R03443, EC 1.2.1.38). Catalysed by N-acetyl-gamma-glutamyl-phosphate reductase: J7655_18530.
4. N-Acetyl-L-glutamate 5-semialdehyde <=> N-Acetylornithine. Reaction R02283. No gene is listed for this step.
5. N-Acetylornithine + Carbamoyl phosphate <=> N-Acetyl-L-citrulline. Reaction R07245. No gene is listed for this step.
6. N-Acetyl-L-citrulline <=> L-Citrulline. N-Acetyl-L-citrulline + H2O <=> Acetate + L-Citrulline (R09107, EC 3.5.1.16). Catalysed by acetylornithine deacetylase: argE (J7655_02060).
7. L-Citrulline + L-Aspartate <=> N-(L-Arginino)succinate. Reaction R01954 (J7655_14710), as in step 2 of module M00844.
8. N-(L-Arginino)succinate <=> L-Arginine + Fumarate. Reaction R01086 (argH), as in step 3 of module M00844.

Lysine degradation, bacteria, L-lysine => D-lysine => succinate (module M00960, partly present)
1. L-Lysine <=> D-Lysine. Reaction R00460. No gene is listed for this step.
2. D-Lysine <=> 6-Amino-2-oxohexanoate. Reaction R13034. No gene is listed for this step.
3. 6-Amino-2-oxohexanoate <=> Delta1-Piperideine-2-carboxylate. 6-Amino-2-oxohexanoate <=> Delta1-Piperideine-2-carboxylate + H2O (R04175). Non-enzymatic.
4. Delta1-Piperideine-2-carboxylate <=> L-Pipecolate. Reaction R02203. No gene is listed for this step.
5. L-Pipecolate <=> (S)-2,3,4,5-Tetrahydropyridine-2-carboxylate. (S)-2,3,4,5-Tetrahydropyridine-2-carboxylate <=> L-Pipecolate (R08414). Catalysed by L-pipecolate oxidase: J7655_18925.
6. (S)-2,3,4,5-Tetrahydropyridine-2-carboxylate <=> L-2-Aminoadipate 6-semialdehyde. Reaction R02317. No gene is listed for this step.
7. L-2-Aminoadipate 6-semialdehyde <=> L-2-Aminoadipate (R13037). Catalysed by L-aminoadipate-semialdehyde dehydrogenase: J7655_18935.
8. L-2-Aminoadipate <=> 2-Oxoadipate. L-2-Aminoadipate + 2-Oxoglutarate <=> 2-Oxoadipate + L-Glutamate (R01939, EC 2.6.1.39). Catalysed by 2-aminoadipate transaminase: J7655_12315; 2-aminoadipate transaminase: J7655_18945.
9. 2-Oxoadipate <=> (R)-2-Hydroxyglutarate. 2-Oxoadipate + Oxygen <=> (R)-2-Hydroxyglutarate + CO2 (R13011, EC 1.13.11.93). Catalysed by 2-oxoadipate dioxygenase/decarboxylase: J7655_18955.
10. (R)-2-Hydroxyglutarate <=> 2-Oxoglutarate (R13036, EC 1.1.-.-). Catalysed by (R)-2-hydroxyglutarate dehydrogenase: J7655_18950.
11. 2-Oxoglutarate <=> Succinate. Reaction R12216 (csiD), as in step 5 of module M00957.

Ornithine biosynthesis, glutamate => ornithine (module M00028, partly present)
1. L-Glutamate <=> N-Acetyl-L-glutamate. Reaction R00259 (argJ, argA), as in step 1 of module M00845.
2. N-Acetyl-L-glutamate <=> N-Acetyl-L-glutamate 5-phosphate. Reaction R02649 (argB), as in step 2 of module M00845.
3. N-Acetyl-L-glutamate 5-phosphate <=> N-Acetyl-L-glutamate 5-semialdehyde. Reaction R03443 (J7655_18530), as in step 3 of module M00845.
4. N-Acetyl-L-glutamate 5-semialdehyde <=> N-Acetylornithine. Reaction R02283. No gene is listed for this step.
5. N-Acetylornithine <=> L-Ornithine. N-Acetylornithine + H2O <=> Acetate + L-Ornithine (R00669, EC 3.5.1.16). Catalysed by acetylornithine deacetylase: argE. Alternatively: N-Acetylornithine + L-Glutamate <=> L-Ornithine + N-Acetyl-L-glutamate (R02282, EC 2.3.1.35). Catalysed by glutamate N-acetyltransferase / amino-acid N-acetyltransferase: argJ.

Formaldehyde assimilation, serine pathway (module M00346, partly present)
1. Glycine <=> L-Serine. Reaction R00945 (J7655_03725, J7655_06370, J7655_19545), as in step 4 of module M00975.
2. L-Serine <=> Hydroxypyruvate. Reaction R00588. No gene is listed for this step.
3. Hydroxypyruvate <=> D-Glycerate. D-Glycerate + NAD+ <=> Hydroxypyruvate + NADH + H+ (R01388, EC 1.1.1.29). Catalysed by glycerate dehydrogenase: J7655_16945.
4. D-Glycerate <=> 2-Phospho-D-glycerate. D-Glycerate + ATP <=> 2-Phospho-D-glycerate + ADP (R08572, EC 2.7.1.165). Catalysed by glycerate 2-kinase: J7655_14485; glycerate 2-kinase: J7655_08955.
5. 2-Phospho-D-glycerate <=> Phosphoenolpyruvate. Reaction R00658 (eno), as in step 2 of module M00003.
6. Phosphoenolpyruvate <=> Oxaloacetate. Reaction R00345 (ppc), as in step 3 of module M00173.
7. Oxaloacetate <=> (S)-Malate. Reaction R00342. No gene is listed for this step.
8. (S)-Malate <=> L-Malyl-CoA. Reaction R01256. No gene is listed for this step.
9. L-Malyl-CoA <=> Glyoxylate. Reaction R00473. No gene is listed for this step.
10. Glyoxylate <=> Glycine. Reaction R00588. No gene is listed for this step.

Glyoxylate cycle (module M00012, partly present)
1. Acetyl-CoA + Oxaloacetate <=> Citrate. Reaction R00351 (gltA, prpC), as in step 1 of module M00009.
2. Citrate <=> cis-Aconitate. Reaction R01325 (acnB, acnA), as in step 2 of module M00009.
3. cis-Aconitate <=> Isocitrate. Reaction R01900 (acnB, acnA), as in step 2 of module M00009.
4. Isocitrate <=> Glyoxylate. Isocitrate <=> Succinate + Glyoxylate (R00479, EC 4.1.3.1). Catalysed by isocitrate/methylisocitrate lyase: J7655_11250.
5. Acetyl-CoA + Glyoxylate <=> (S)-Malate. (S)-Malate + CoA <=> Acetyl-CoA + H2O + Glyoxylate (R00472, EC 2.3.3.9). Catalysed by malate synthase: J7655_01430, J7655_19365.
6. (S)-Malate <=> Oxaloacetate. Reaction R00342. No gene is listed for this step.

GABA (gamma-Aminobutyrate) shunt (module M00027, partly present)
1. L-Glutamate <=> 4-Aminobutanoate. Reaction R00261. No gene is listed for this step.
2. 4-Aminobutanoate <=> Succinate semialdehyde. 4-Aminobutanoate + 2-Oxoglutarate <=> Succinate semialdehyde + L-Glutamate (R01648, EC 2.6.1.19). Catalysed by 5-aminovalerate/4-aminobutyrate aminotransferase: gabT. Alternatively: 4-Aminobutanoate + Pyruvate <=> Succinate semialdehyde + L-Alanine (R10178, EC 2.6.1.96). Catalysed by 4-aminobutyrate---pyruvate transaminase: J7655_09250.
3. Succinate semialdehyde <=> Succinate. Succinate semialdehyde + NAD+ + H2O <=> Succinate + NADH + H+ (R00713, EC 1.2.1.16). Catalysed by succinate-semialdehyde dehydrogenase / glutarate-semialdehyde dehydrogenase: gabD. Alternatively: Succinate semialdehyde + NADP+ + H2O <=> Succinate + NADPH + H+ (R00714, EC 1.2.1.16, 1.2.1.79). Catalysed by succinate-semialdehyde dehydrogenase / glutarate-semialdehyde dehydrogenase: gabD.

ADP-LDmanHep biosynthesis, sedoheptulose-7P => ADP-LDmanHep (module M00064, partly present)
1. Sedoheptulose 7-phosphate <=> D-glycero-beta-D-manno-Heptose 7-phosphate (R05645, EC 5.3.1.28). Catalysed by D-sedoheptulose 7-phosphate isomerase: J7655_04275, lpcA.
2. D-glycero-beta-D-manno-Heptose 7-phosphate <=> D-glycero-beta-D-manno-Heptose 1,7-bisphosphate. ATP + D-glycero-beta-D-manno-Heptose 7-phosphate <=> ADP + D-glycero-beta-D-manno-Heptose 1,7-bisphosphate (R05646, EC 2.7.1.167). Catalysed by D-beta-D-heptose 7-phosphate kinase / D-beta-D-heptose 1-phosphate adenosyltransferase: hldE (J7655_03010).
3. D-glycero-beta-D-manno-Heptose 1,7-bisphosphate <=> D-glycero-beta-D-manno-Heptose 1-phosphate. D-glycero-beta-D-manno-Heptose 1,7-bisphosphate + H2O <=> D-glycero-beta-D-manno-Heptose 1-phosphate + Orthophosphate (R05647, EC 3.1.3.82). Catalysed by D-glycero-D-manno-heptose 1,7-bisphosphate phosphatase: gmhB.
4. D-glycero-beta-D-manno-Heptose 1-phosphate <=> ADP-D-glycero-beta-D-manno-heptose. ATP + D-glycero-beta-D-manno-Heptose 1-phosphate <=> Diphosphate + ADP-D-glycero-beta-D-manno-heptose (R05644, EC 2.7.7.70). Catalysed by D-beta-D-heptose 7-phosphate kinase / D-beta-D-heptose 1-phosphate adenosyltransferase: hldE.
5. ADP-D-glycero-beta-D-manno-heptose <=> ADP-L-glycero-beta-D-manno-heptose. Reaction R05176. No gene is listed for this step.

Pantothenate biosynthesis, valine/L-aspartate => pantothenate (module M00119, partly present)
1. L-Valine <=> 3-Methyl-2-oxobutanoic acid. Reaction R01214 (J7655_02915), as in step 5 of module M00019.
2. 3-Methyl-2-oxobutanoic acid <=> 2-Dehydropantoate. 5,10-Methylenetetrahydrofolate + 3-Methyl-2-oxobutanoic acid + H2O <=> Tetrahydrofolate + 2-Dehydropantoate (R01226, EC 2.1.2.11). Catalysed by 3-methyl-2-oxobutanoate hydroxymethyltransferase: panB (J7655_16500).
3. 2-Dehydropantoate <=> (R)-Pantoate. (R)-Pantoate + NADP+ <=> 2-Dehydropantoate + NADPH + H+ (R02472, EC 1.1.1.169). Catalysed by 2-dehydropantoate 2-reductase: J7655_04425, J7655_10355.
4. New starting compound: L-Aspartate <=> beta-Alanine. Reaction R00489. No gene is listed for this step.
5. (R)-Pantoate + beta-Alanine <=> Pantothenate. ATP + (R)-Pantoate + beta-Alanine <=> AMP + Diphosphate + Pantothenate (R02473, EC 6.3.2.1). Catalysed by pantoate--beta-alanine ligase: J7655_16505.

Purine degradation, xanthine => urea (module M00546, partly present)
1. Xanthine <=> Urate. Reaction R02103 (xdhA, xdhB), as in step 7 of module M00958.
2. Urate <=> 5-Hydroxyisourate. Reaction R02106 or R09514. No gene is listed for this step.
3. 5-Hydroxyisourate <=> 5-Hydroxy-2-oxo-4-ureido-2,5-dihydro-1H-imidazole-5-carboxylate. 5-Hydroxyisourate + H2O <=> 5-Hydroxy-2-oxo-4-ureido-2,5-dihydro-1H-imidazole-5-carboxylate (R06601, EC 3.5.2.17). Catalysed by 5-hydroxyisourate hydrolase: uraH (J7655_09035), uraH (J7655_10935).
